One subsystem of Lactobacillus plantarum strain 80 (Tjmoutinho/Lactobacillus), a genome-scale metabolic model of Lactiplantibacillus plantarum: 4 reactions and 9 genes.
The model file names no subsystems; reactions are grouped by the subsystem or pathway that their identifiers have in BiGG, VMH, KEGG or MetaCyc, so a group may be only a fragment of its pathway.

- ATP + Glycerol <=> ADP + H+ + Glycerol-3-phosphate in the cytosol. ATP:glycerol 3-phosphotransferase (EC 2.7.1.30), encoded by 1590_._157_._peg_._1779 or 1590_._157_._peg_._406.
- NAD + Glycerol <=> NADH + H+ + D-Glyceraldehyde in the cytosol. Glycerol:NAD+ oxidoreductase (EC 1.1.1.-, 1.1.1.1, 1.1.1.21), encoded by 1590_._157_._peg_._1141 or 1590_._157_._peg_._1484 or 1590_._157_._peg_._2096 or 1590_._157_._peg_._3102 or 1590_._157_._peg_._362.
- H2O + NAD + D-Glyceraldehyde => NADH + 2 H+ + Glycerate in the cytosol. D-Glyceraldehyde:NAD+ oxidoreductase (EC 1.2.1.3), encoded by 1590_._157_._peg_._2943.
- NAD + 1,3-Propanediol <=> NADH + H+ + 3-Hydroxypropanal in the cytosol. propane-1,3-diol:NAD+ 1-oxidoreductase (EC 1.1.1.202), encoded by 1590_._157_._peg_._1139 or 1590_._157_._peg_._1139.

Subsystem: Glycerolipid metabolism